superpathway of adenosylcobalamin salvage from cobinamide I in an organism or community that the file does not name
Subsystem of output_orthofinder_from_CFT073 (PaulineGHG/aucomana), a genome-scale metabolic model of an organism or community that the file does not name. It holds 3 reactions and 3 genes.

1. Nicotinate-nucleotide--dimethylbenzimidazole phosphoribosyltransferase (DMBPPRIBOSYLTRANS-RXN)
   β-nicotinate D-ribonucleotide + 5,6-dimethylbenzimidazole → α-ribazole 5'-phosphate + nicotinate + H+  (cytosol)
   Genes: UTI89_C2229

2. Cobalamin [5'-phosphate] synthase (COBALAMIN5PSYN-RXN)
   adenosylcobinamide-GDP + α-ribazole 5'-phosphate → adenosylcobalamin 5'-phosphate + GMP + H+  (cytosol)
   Genes: UTI89_C2230

3. Alpha-ribazole-5'-phosphate phosphatase (RXN-8770)
   adenosylcobalamin 5'-phosphate + H2O → adenosylcobalamin + phosphate  (cytosol)
   Genes: UTI89_C0641

Genes: UTI89_C2230, UTI89_C2229, UTI89_C0641